Inorganic Ion Transport and Metabolism in Mycoplasmopsis canis PG 14
Subsystem of KBase model GCF_001553195.1, a genome-scale metabolic model of Mycoplasmopsis canis PG 14. It holds 4 reactions and 1 gene.
The model file names no subsystems; reactions are grouped by the subsystem or pathway that their identifiers have in BiGG, VMH, KEGG or MetaCyc, so a group may be only a fragment of its pathway.

1. Cadmium-translocating P-type ATPase, EC 3.6.3.3, 3.6.3.46, 3.A.3.-.-
   H2O [cytosol] + ATP [cytosol] + Cd2+ [cytosol] → ADP [cytosol] + Phosphate [cytosol] + H+ [cytosol] + Cd2+ [extracellular space]
   Genes: AXW82_RS01630

2. ATP phosphohydrolase (ferric-ion-transporting), EC 3.6.3.30, 7.2.2.e
   H2O [cytosol] + ATP [cytosol] + fe3 [extracellular space] → ADP [cytosol] + Phosphate [cytosol] + H+ [cytosol] + fe3 [cytosol]

3. Mercury (Hg+2) ABC transporter
   H2O [cytosol] + ATP [cytosol] + Hg2+ [cytosol] → ADP [cytosol] + Phosphate [cytosol] + H+ [cytosol] + Hg2+ [extracellular space]
   Genes: AXW82_RS01630

4. Hydrogen sulfide oxidation
   Sulfate + H+ → 2 O2 + H2S  (cytosol)